One subsystem of Bacillus_SEED_model (itsamit/GCM), a genome-scale metabolic model of Niallia circulans: 28 reactions and 20 genes.
The model file names no subsystems; reactions are grouped by the subsystem or pathway that their identifiers have in BiGG, VMH, KEGG or MetaCyc, so a group may be only a fragment of its pathway.

1. pheophorbide-a hydrolase (decarboxylating), EC 3.1.1.82
   H2O + Pheophorbide a ⇌ CO2 + Methanol + Pyropheophorbide a  (cytosol_0)
   Genes: fig|6666666.1052199.peg.3560 or fig|6666666.1052199.peg.2332

2. Uroporphyrinogen I carboxy-lyase, EC 4.1.1.37
   4 H+ + UroporphyrinogenI ⇌ 4 CO2 + CoproporphyrinogenI  (cytosol_0)
   Genes: fig|6666666.1052199.peg.2026

3. 5 aminolevulinate hydro lyase adding 5 aminolevulinate and cyclizing porphobilinogen forming, EC 4.2.1.24
   2 5-Aminolevulinate → 2 H2O + H+ + Porphobilinogen  (cytosol_0)
   Genes: fig|6666666.1052199.peg.5077

4. porphobilinogen 4 2 carboxyethyl 3 carboxymethylpyrrol 2 ylmethyltransferase hydrolysing, EC 2.5.1.61, 4.3.1.8
   H2O + 4 Porphobilinogen → 4 NH3 + Hydroxymethylbilane  (cytosol_0)
   Genes: fig|6666666.1052199.peg.5075

5. Hydroxymethylbilane hydro-lyase(cyclizing), EC 4.2.1.75
   Hydroxymethylbilane ⇌ H2O + UroporphyrinogenIII  (cytosol_0)
   Genes: fig|6666666.1052199.peg.1744 or fig|6666666.1052199.peg.5076

6. Uroporphyrinogen-III carboxy-lyase, EC 4.1.1.37
   4 H+ + UroporphyrinogenIII ⇌ 4 CO2 + CoproporphyrinogenIII  (cytosol_0)
   Genes: fig|6666666.1052199.peg.2026

7. Coproporphyrinogen:oxygen oxidoreductase(decarboxylating), EC 1.3.3.3
   O2 + 2 H+ + CoproporphyrinogenIII → ProtoporphyrinogenIX + 2 H2O + 2 CO2  (cytosol_0)
   Genes: unknown gene

8. Protoporphyrinogen-IX:oxygen oxidoreductase, EC 1.3.3.4
   3 O2 + 2 ProtoporphyrinogenIX ⇌ 6 H2O + 2 Protoporphyrin  (cytosol_0)
   Genes: fig|6666666.1052199.peg.2968

9. protoheme ferro lyase protoporphyrin forming, EC 4.99.1.1
   Protoporphyrin + Fe2+ → Heme + 2 H+  (cytosol_0)
   Genes: unknown gene

10. L-threonine-O-3-phosphate carboxy-lyase, EC 4.1.1.81
   H+ + L-Threonine → CO2 + (R)-1-Aminopropan-2-yl  (cytosol_0)
   Genes: fig|6666666.1052199.peg.2903

11. adenosylcobyric acid:(R)-1-aminopropan-2-yl phosphate ligase, EC 6.3.1.10
   ATP + (R)-1-Aminopropan-2-yl + Adenosylcobyric ⇌ ADP + Phosphate + H+ + Adenosyl cobinamide phosphate  (cytosol_0)
   Genes: fig|6666666.1052199.peg.2904

12. Adenosyl cobinamide kinase, EC 2.7.1.156
   ATP + Adenosyl ⇌ ADP + H+ + Adenosyl cobinamide phosphate  (cytosol_0)
   Genes: fig|6666666.1052199.peg.2902 or fig|6666666.1052199.peg.4113

13. Adenosyl cobinamide phosphate guanyltransferase, EC 2.7.7.62
   GTP + Adenosyl cobinamide phosphate ⇌ PPi + H+ + Adenosylcobinamide-GDP  (cytosol_0)
   Genes: fig|6666666.1052199.peg.2902

14. Adenosylcobalamin 5'-phosphate synthase, EC 2.7.8.26
   alpha-Ribazole + Adenosylcobinamide-GDP ⇌ H+ + GMP + Calomide  (cytosol_0)
   Genes: fig|6666666.1052199.peg.2900

15. rxn04413, EC 2.7.1.156
   GTP + Adenosyl ⇌ GDP + H+ + Adenosyl cobinamide phosphate  (cytosol_0)
   Genes: fig|6666666.1052199.peg.2902 or fig|6666666.1052199.peg.4113

16. adenosylcobyric acid synthase (glutamine-hydrolysing), EC 6.3.5.10
   4 H2O + 4 ATP + 4 L-Glutamine + Adenosyl cobyrinate diamide ⇌ 4 ADP + 4 Phosphate + 4 L-Glutamate + 4 H+ + Adenosylcobyric  (cytosol_0)
   Genes: fig|6666666.1052199.peg.2901

17. L-Glutamate:tRNA(Glu) ligase (AMP-forming), EC 6.1.1.17, 6.1.1.24
   ATP + L-Glutamate + tRNA-Glu → PPi + AMP + H+ + L-Glutamyl-tRNA-Glu  (cytosol_0)
   Genes: fig|6666666.1052199.peg.3234

18. L glutamate semialdehyde NADP plus oxidoreductaseL glutamyl tRNAGlu forming, EC 1.2.1.70
   NADPH + H+ + L-Glutamyl-tRNA-Glu ⇌ NADP + L-Glutamate1-semialdehyde + tRNA-Glu  (cytosol_0)
   Genes: fig|6666666.1052199.peg.5073

19. adenosylcobinamide amidohydrolase, EC 3.5.1.90
   1-Aminopropan-2-ol + Adenosylcobyric ⇌ H2O + Adenosyl  (cytosol_0)
   Genes: fig|6666666.1052199.peg.2905

20. adenosylcobyric acid:(R)-1-aminopropan-2-ol ligase (ADP-forming), EC 6.3.1.10
   ATP + 1-Aminopropan-2-ol + Adenosylcobyric ⇌ ADP + Phosphate + H+ + Adenosyl  (cytosol_0)
   Genes: fig|6666666.1052199.peg.2904

21. precorrin-8X methylmutase, EC 5.4.1.2, 5.4.99.60
   2 H+ + Cobalt-precorrin ⇌ Cobyrinate  (cytosol_0)
   Genes: fig|6666666.1052199.peg.4340

22. S-Adenosyl-L-methionine:uroporphyrin-III C-methyltransferase, EC 4.99.1.4
   2 H+ + Siroheme ⇌ Sirohydrochlorin + Fe2+  (cytosol_0)
   Genes: fig|6666666.1052199.peg.1743

23. Precorrin 8X 11,12-methylmutase, EC 5.4.1.2, 5.4.99.61
   3 H+ + Precorrin ⇌ Hydrogenobyrinate  (cytosol_0)
   Genes: fig|6666666.1052199.peg.4340

24. Nicotinate nucleotide dimethylbenzimidazole phospho D ribosyltransferase, EC 2.4.2.21
   Dimethylbenzimidazole + Nicotinate → Niacin + alpha-Ribazole + H+  (cytosol_0)
   Genes: unknown gene

25. alpha-ribazole 5-phosphate phosphatase, EC 3.1.3.73
   H2O + alpha-Ribazole → Phosphate + alpha-Ribazole  (cytosol_0)
   Genes: fig|6666666.1052199.peg.2899

26. S-Adenosyl-L-methionine:uroporphyrin-III C-methyltransferase, EC 1.3.1.76
   NAD + Precorrin → Sirohydrochlorin + NADH + 2 H+  (cytosol_0)
   Genes: unknown gene

27. Fe(II):oxygen oxidoreductase, EC 1.16.3.1
   4 fe3 + 2 H2O → O2 + 4 H+ + 4 Fe2+  (cytosol_0)
   Genes: unknown gene

28. ATP:cobinamide Cobeta-adenosyltransferase, EC 2.5.1.17
   Cobinamide + ATP + H+ → Triphosphate + Adenosyl  (cytosol_0)
   Genes: unknown gene

Genes: fig|6666666.1052199.peg.3560, fig|6666666.1052199.peg.2332, fig|6666666.1052199.peg.2026, fig|6666666.1052199.peg.2904, fig|6666666.1052199.peg.5075, fig|6666666.1052199.peg.1744, fig|6666666.1052199.peg.5076, fig|6666666.1052199.peg.3234, fig|6666666.1052199.peg.5077, fig|6666666.1052199.peg.2903, fig|6666666.1052199.peg.2902, fig|6666666.1052199.peg.4113, fig|6666666.1052199.peg.2901, fig|6666666.1052199.peg.4340, fig|6666666.1052199.peg.2899, fig|6666666.1052199.peg.2900, fig|6666666.1052199.peg.2968, fig|6666666.1052199.peg.2905, fig|6666666.1052199.peg.1743, fig|6666666.1052199.peg.5073

Subsystem: Porphyrin and chlorophyll metabolism